blankName (saracardoso/Metabolic_Models): Drug metabolism (part 3 of 4)
Organism: Homo sapiens
572 reactions and 55 genes.

- Losartan-M2 [cytosol] => Losartan-M2 [endoplasmic reticulum]. LSTNM2itr, no gene assigned. Closed in the default model.
- Losartan-M4 (glucuronide derivative) [cytosol] => Losartan-M4 (glucuronide derivative) [endoplasmic reticulum]. LSTNM4itr, no gene assigned. Closed in the default model.
- Losartan-M5 [cytosol] => Losartan-M5 [endoplasmic reticulum]. LSTNM5itr, no gene assigned. Closed in the default model.
- N-desmethyl-rosuvastatin [cytosol] => N-desmethyl-rosuvastatin [endoplasmic reticulum]. NDERSVitr, no gene assigned. Closed in the default model.
- pitavastatin-M3 [cytosol] => pitavastatin-M3 [endoplasmic reticulum]. PTVSTM3itr, no gene assigned. Closed in the default model.
- rosuvastatin-5S-lactone [cytosol] => rosuvastatin-5S-lactone [endoplasmic reticulum]. RSVLACitr, no gene assigned. Closed in the default model.
- Torasemide-M3 [cytosol] => Torasemide-M3 [endoplasmic reticulum]. TMDM3itr, no gene assigned. Closed in the default model.
- Torasemide-M5 [cytosol] => Torasemide-M5 [endoplasmic reticulum]. TMDM5itr, no gene assigned. Closed in the default model.
- thiomethyl-sulphoxide-acetaminophen-glucuronide [cytosol] => thiomethyl-sulphoxide-acetaminophen-glucuronide [endoplasmic reticulum]. TSACMGLUCitr, no gene assigned. Closed in the default model.
- H2O2 [endoplasmic reticulum] <=> H2O2 [cytosol]. H2O2itr, no gene assigned.
- H2O + NAD+ + UDP-glucuronate => CO2 + NADH + udp-ribose in the cytosol. UDPRIBc, no gene assigned. Closed in the default model.
- PAPS [endoplasmic reticulum] => PAPS [cytosol]. PAPSitr, no gene assigned. Closed in the default model.
- PAPS + acetaminophen/paracetamol => H+ + PAP + sulphate-conjugate-acetaminophen in the cytosol. sulphation of acetaminophen in hepatocytes (EC 2.8.2.1), encoded by SULT1A1. PMID 2088871, 11535246, 9194521, 11215692. Closed in the default model.
- ATP [cytosol] + H2O [cytosol] + sulphate-conjugate-acetaminophen [cytosol] => ADP [cytosol] + H+ [cytosol] + Pi [cytosol] + sulphate-conjugate-acetaminophen [extracellular]. efflux of acetaminophen-sulphate into hepatic vein, encoded by ABCC3 or ABCC4. PMID 17640958. Closed in the default model.
- PAPS + cyclosporine => H+ + PAP + cyclosporine-sulphate in the cytosol. conjugation of cyclosporine with sulphate for excretion in hepatocytes, no gene assigned. PMID 8361996. Closed in the default model.
- ATP [cytosol] + H2O [cytosol] + cyclosporine-sulphate [cytosol] => ADP [cytosol] + H+ [cytosol] + Pi [cytosol] + cyclosporine-sulphate [extracellular]. efflux of cyclosporine-sulphate into bile, no gene assigned. PMID 8361996, 8595701, 3276417, 1788988. Closed in the default model.
- cyclosporine-sulphate [cytosol] => cyclosporine-sulphate [extracellular]. efflux of cyclosporine-sulphate into hepatic vein, no gene assigned. PMID 8361996, 8595701, 3276417, 1788988. Closed in the default model.
- PAPS + thiomethyl-conjugate-acetaminophen => H+ + PAP + sulphate-conjugate of thiomethyl-acetaminophen in the cytosol. sulphation of thiomethyl-acetaminophen conjugate in hepatocytes, no gene assigned. PMID 1026559. Closed in the default model.
- ATP [cytosol] + H2O [cytosol] + sulphate-conjugate of thiomethyl-acetaminophen [cytosol] => ADP [cytosol] + H+ [cytosol] + Pi [cytosol] + sulphate-conjugate of thiomethyl-acetaminophen [extracellular]. efflux of sulphate-thiomethyl-acetaminophen conjugate into hepatic vein, no gene assigned. PMID 1026559, 11215692. Closed in the default model.
- PAPS + thiomethyl-sulphoxide-conjugate-acetaminophen => H+ + PAP + thiomethyl-sulphoxide-acetaminophen-sulphate in the cytosol. sulphation of thiomethyl-sulphoxide-conjugate of acetaminophen in hepatocytes, no gene assigned. PMID 1026559. Closed in the default model.
- ATP [cytosol] + H2O [cytosol] + thiomethyl-sulphoxide-acetaminophen-sulphate [cytosol] => ADP [cytosol] + H+ [cytosol] + Pi [cytosol] + thiomethyl-sulphoxide-acetaminophen-sulphate [extracellular]. efflux of thiomethyl-sulphoxide-acetaminophen-sulphate into hepatic vein, no gene assigned. PMID 1026559, 11215692. Closed in the default model.
- H+ + NADPH + O2 + Tacrolimus => H2O + NADP+ + 12-HT or M-VI, 12-hydroxy tacrolimus in the endoplasmic reticulum. oxidation of tacrolimus in hepatocytes (EC 1.14.13.-, 1.14.14.1), encoded by CYP3A5 or CYP3A4. PMID 16501005, 12190331, 7536652, 1382896, 17965516. Closed in the default model.
- 12-HT or M-VI, 12-hydroxy tacrolimus [endoplasmic reticulum] => 12-HT or M-VI, 12-hydroxy tacrolimus [cytosol]. 12HTACRitr, no gene assigned. Closed in the default model.
- ATP [cytosol] + H2O [cytosol] + 12-HT or M-VI, 12-hydroxy tacrolimus [cytosol] => ADP [cytosol] + H+ [cytosol] + Pi [cytosol] + 12-HT or M-VI, 12-hydroxy tacrolimus [extracellular]. efflux of 12-hydroxy tacrolimus into intestinal lumen by ABC transporter, no gene assigned. PMID 12190331. Closed in the default model.
- 12-HT or M-VI, 12-hydroxy tacrolimus [cytosol] => 12-HT or M-VI, 12-hydroxy tacrolimus [extracellular]. exit of 12-hydroxy tacrolimus into portal blood, no gene assigned. PMID 12676880, 8732283, 12676880. Closed in the default model.
- H+ + SAH + 13-O-desmethyl tacrolimus, 13-DMT or M-I => SAM + 13,31-O-Didesmethyl-tacrolimus in the endoplasmic reticulum. demethylation of 13-O-desmethyl-tacrolimus to 13,31-O-Didesmethyl-tacrolimus in hepatocytes, no gene assigned. PMID 12190331, 7536652, 17965516. Closed in the default model.
- 13,31-O-Didesmethyl-tacrolimus [endoplasmic reticulum] => 13,31-O-Didesmethyl-tacrolimus [cytosol]. 13HTACRitr, no gene assigned. Closed in the default model.
- ATP [cytosol] + H2O [cytosol] + 13,31-O-Didesmethyl-tacrolimus [cytosol] => ADP [cytosol] + H+ [cytosol] + Pi [cytosol] + 13,31-O-Didesmethyl-tacrolimus [extracellular]. efflux of 13,31-O-Didesmethyl-tacrolimus into bile, no gene assigned. PMID 10348790, 17965516, 12190331, 7534100. Closed in the default model.
- 13,31-O-Didesmethyl-tacrolimus [cytosol] => 13,31-O-Didesmethyl-tacrolimus [extracellular]. exit of 13,31-O-Didesmethyl-tacrolimus into hepatic vein, no gene assigned. PMID 10348790, 17965516, 12190331, 7534100. Closed in the default model.
- H+ + SAH + 31-DMT or M-II, 31-O-desmethyl tacrolimus => SAM + 13,31-O-Didesmethyl-tacrolimus in the endoplasmic reticulum. demethylation of 31-O-desmethyl-tacrolimus to 13,31-O-Didesmethyl-tacrolimus in hepatocytes, no gene assigned. PMID 12190331, 7536652, 17965516. Closed in the default model.
- H+ + SAH + Tacrolimus => SAM + 13-O-desmethyl tacrolimus, 13-DMT or M-I in the endoplasmic reticulum. demthylation of tacrolimus to 13-O-desmethyl tacrolimus in hepatocytes, no gene assigned. PMID 16501005, 12190331, 7536652, 1382896. Closed in the default model.
- H+ + SAH + 13-O-desmethyl tacrolimus, 13-DMT or M-I => SAM + 13,15-O-didesmethyl tacrolimus in the endoplasmic reticulum. demthylation of 13-O-desmethyl tacrolimus to 13,15-O-didesmethyl tacrolimus in hepatocytes, no gene assigned. PMID 16501005, 12190331, 7536652, 1382896. Closed in the default model.
- 13,15-O-didesmethyl tacrolimus [endoplasmic reticulum] => 13,15-O-didesmethyl tacrolimus [cytosol]. 1513TACRitr, no gene assigned. Closed in the default model.
- ATP [cytosol] + H2O [cytosol] + 13,15-O-didesmethyl tacrolimus [cytosol] => ADP [cytosol] + H+ [cytosol] + Pi [cytosol] + 13,15-O-didesmethyl tacrolimus [extracellular]. efflux of 13,15-O-didesmethyl tacrolimus into intestinal lumen by ABC transporter, no gene assigned. PMID 12190331. Closed in the default model.
- 13,15-O-didesmethyl tacrolimus [cytosol] => 13,15-O-didesmethyl tacrolimus [extracellular]. exit of 13,15-O-didesmethyl tacrolimus into portal blood, no gene assigned. PMID 12676880, 8732283, 12676880. Closed in the default model.
- 13-O-desmethyl tacrolimus, 13-DMT or M-I [endoplasmic reticulum] => 13-O-desmethyl tacrolimus, 13-DMT or M-I [cytosol]. 13DMTitr, no gene assigned. Closed in the default model.
- ATP [cytosol] + H2O [cytosol] + 13-O-desmethyl tacrolimus, 13-DMT or M-I [cytosol] => ADP [cytosol] + H+ [cytosol] + Pi [cytosol] + 13-O-desmethyl tacrolimus, 13-DMT or M-I [extracellular]. efflux of 13-O-desmethyl tacrolimus into intestinal lumen by ABC transporter, no gene assigned. PMID 12190331. Closed in the default model.
- 13-O-desmethyl tacrolimus, 13-DMT or M-I [cytosol] => 13-O-desmethyl tacrolimus, 13-DMT or M-I [extracellular]. exit of 13-O-desmethyl tacrolimus into portal blood, no gene assigned. PMID 12676880, 8732283, 12676880. Closed in the default model.
- H+ + NADPH + O2 + 4-OH-midazolam => H2O + NADP+ + 1,4-Dihydroxy-midazolam in the endoplasmic reticulum. oxidation of 4-OH-midazolam to 1,4-Dihydroxy-midazolam in hepatocytes (EC 1.14.13.-, 1.14.14.1), encoded by CYP3A5 or CYP3A4. PMID 8689807, 3196361, 8185679, 18256203, 17635335. Closed in the default model.
- 1,4-Dihydroxy-midazolam [endoplasmic reticulum] => 1,4-Dihydroxy-midazolam [cytosol]. 14HMDZitr, no gene assigned. Closed in the default model.
- 1,4-Dihydroxy-midazolam [cytosol] => 1,4-Dihydroxy-midazolam [extracellular]. efflux of 1,4-Dihydroxy-midazolam into hepatic vein, no gene assigned. PMID 18256203, 7199324. Closed in the default model.
- H+ + NADPH + O2 + 1'-OH-midazolam => H2O + NADP+ + 1,4-Dihydroxy-midazolam in the endoplasmic reticulum. oxidation of 1-OH-midazolam to 1,4-Dihydroxy-midazolam in hepatocytes (EC 1.14.13.-, 1.14.14.1), encoded by CYP3A5 or CYP3A4. PMID 8689807, 3196361, 8185679, 18256203, 17635335. Closed in the default model.
- H+ + SAH + 15-DMT or M-III, 15-O-desmethyl tacrolimus => SAM + 13,15-O-didesmethyl tacrolimus in the endoplasmic reticulum. demthylation of 15-O-desmethyl tacrolimus to 13,15-O-didesmethyl tacrolimus in hepatocytes, no gene assigned. PMID 12190331, 7536652, 17965516. Closed in the default model.
- H+ + SAH + 15-DMT or M-III, 15-O-desmethyl tacrolimus => SAM + 15,31-O-Didesmethyl-tacrolimus in the endoplasmic reticulum. demethylation of 15-O-desmethyl tacrolimus to 15, 31-O-Didesmethyl-tacrolimus in hepatocytes, no gene assigned. PMID 12190331, 7536652, 17965516. Closed in the default model.
- 15,31-O-Didesmethyl-tacrolimus [endoplasmic reticulum] => 15,31-O-Didesmethyl-tacrolimus [cytosol]. 1531TACRitr, no gene assigned. Closed in the default model.
- ATP [cytosol] + H2O [cytosol] + 15,31-O-Didesmethyl-tacrolimus [cytosol] => ADP [cytosol] + H+ [cytosol] + Pi [cytosol] + 15,31-O-Didesmethyl-tacrolimus [extracellular]. efflux of 15, 31-O-Didesmethyl-tacrolimus into bile, no gene assigned. PMID 10348790, 17965516, 12190331, 7534100. Closed in the default model.
- 15,31-O-Didesmethyl-tacrolimus [cytosol] => 15,31-O-Didesmethyl-tacrolimus [extracellular]. exit of 15, 31-O-Didesmethyl-tacrolimus into hepatic vein, no gene assigned. PMID 10348790, 17965516, 12190331, 7534100. Closed in the default model.
- H+ + SAH + 31-DMT or M-II, 31-O-desmethyl tacrolimus => SAM + 15,31-O-Didesmethyl-tacrolimus in the endoplasmic reticulum. demethylation of 31-O-desmethyl tacrolimus to 15, 31-O-Didesmethyl-tacrolimus in hepatocytes, no gene assigned. PMID 12190331, 7536652, 17965516. Closed in the default model.
- H+ + SAH + Tacrolimus => SAM + 15-DMT or M-III, 15-O-desmethyl tacrolimus in the endoplasmic reticulum. demethylation of tacrolimus to 15-O-desmethyl tacrolimus in hepatocytes, no gene assigned. PMID 16501005, 12190331, 7536652, 1382896. Closed in the default model.
- 15-DMT or M-III, 15-O-desmethyl tacrolimus [endoplasmic reticulum] => 15-DMT or M-III, 15-O-desmethyl tacrolimus [cytosol]. 15DMTitr, no gene assigned. Closed in the default model.
- ATP [cytosol] + H2O [cytosol] + 15-DMT or M-III, 15-O-desmethyl tacrolimus [cytosol] => ADP [cytosol] + H+ [cytosol] + Pi [cytosol] + 15-DMT or M-III, 15-O-desmethyl tacrolimus [extracellular]. efflux of 15-O-desmethyl tacrolimus into intestinal lumen by ABC transporter, no gene assigned. PMID 12190331. Closed in the default model.
- 15-DMT or M-III, 15-O-desmethyl tacrolimus [cytosol] => 15-DMT or M-III, 15-O-desmethyl tacrolimus [extracellular]. exit of 15-O-desmethyl tacrolimus into portal blood, no gene assigned. PMID 12676880, 8732283, 12676880. Closed in the default model.
- UDP-glucuronate + 1'-OH-midazolam => H+ + UDP + 1'-OH-midazolam-glucuronide in the endoplasmic reticulum. glucuronidation of 1-OH-midazolam in enterocytes, encoded by UGT2B4 or UGT2B7 or UGT1A4. PMID 17998299. Closed in the default model.
- 1'-OH-midazolam-glucuronide [endoplasmic reticulum] => 1'-OH-midazolam-glucuronide [cytosol]. 1HMDGLUCitr, no gene assigned. Closed in the default model.
- H+ + NADPH + O2 + Midazolam => H2O + NADP+ + 1'-OH-midazolam in the endoplasmic reticulum. oxidation of midazolam to 1-OH-midazolam in hepatocytes (EC 1.14.13.-, 1.14.14.1), encoded by CYP3A5 or CYP3A4. PMID 8689807, 3196361, 8185679, 18256203, 17635335. Closed in the default model.
- 1'-OH-midazolam [endoplasmic reticulum] => 1'-OH-midazolam [cytosol]. 1OHMDZitr, no gene assigned. Closed in the default model.
- 1'-OH-midazolam [cytosol] => 1'-OH-midazolam [extracellular]. efflux of 1-OH-midazolam into portal blood, no gene assigned. PMID 17498391. Closed in the default model.
- H+ + SAH + Tacrolimus => SAM + 31-DMT or M-II, 31-O-desmethyl tacrolimus in the endoplasmic reticulum. demethylation of tacrolimus to 31-O-desmethyl tacrolimus in hepatocytes, no gene assigned. PMID 16501005, 12190331, 7536652, 1382896. Closed in the default model.
- 31-DMT or M-II, 31-O-desmethyl tacrolimus [endoplasmic reticulum] => 31-DMT or M-II, 31-O-desmethyl tacrolimus [cytosol]. 31DMTitr, no gene assigned. Closed in the default model.
- ATP [cytosol] + H2O [cytosol] + 31-DMT or M-II, 31-O-desmethyl tacrolimus [cytosol] => ADP [cytosol] + H+ [cytosol] + Pi [cytosol] + 31-DMT or M-II, 31-O-desmethyl tacrolimus [extracellular]. efflux of 31-O-desmethyl tacrolimus into intestinal lumen by ABC transporter, no gene assigned. PMID 12190331. Closed in the default model.
- 31-DMT or M-II, 31-O-desmethyl tacrolimus [cytosol] => 31-DMT or M-II, 31-O-desmethyl tacrolimus [extracellular]. exit of 31-O-desmethyl tacrolimus into portal blood, no gene assigned. PMID 12676880, 8732283, 12676880. Closed in the default model.
- H+ + NADPH + O2 + simvastatin lactone form => NADP+ + 3',5'-dihydrodiol-simvastatin-lactone form in the endoplasmic reticulum. formation of 3,5-dihydrodoil simvastatin (EC 1.14.13.-, 1.14.14.1), encoded by CYP2D6 or CYP3A5 or CYP2C8 or CYP3A4. PMID 9321523. Closed in the default model.
- 3',5'-dihydrodiol-simvastatin-lactone form [endoplasmic reticulum] => 3',5'-dihydrodiol-simvastatin-lactone form [cytosol]. 35DSMVitr, no gene assigned. Closed in the default model.
- ATP [cytosol] + H2O [cytosol] + 3',5'-dihydrodiol-simvastatin-lactone form [cytosol] => ADP [cytosol] + H+ [cytosol] + Pi [cytosol] + 3',5'-dihydrodiol-simvastatin-lactone form [extracellular]. efflux of 3,5-dihydrodiol-simvastatin-lactone form into bile, no gene assigned. Closed in the default model.
- H2O + 3''-hydroxy-lovastatin lactone form => H+ + 3''-hydroxy-lovastatin acid form in the cytosol. conversion of 3-hydroxy-lovastatin lactone to acid form (EC 3.1.1.2), encoded by PON3. PMID 1929403. Closed in the default model.
- ATP [cytosol] + H2O [cytosol] + 3''-hydroxy-lovastatin acid form [cytosol] => ADP [cytosol] + H+ [cytosol] + Pi [cytosol] + 3''-hydroxy-lovastatin acid form [extracellular]. release of 3-hydroxy-lovastatin acid form into bile, no gene assigned. PMID 1929403. Closed in the default model.
- H2O + 3'-hydroxy-simvastatin-lactone form => H+ + 3'-hydroxy-simvastatin-acid form in the cytosol. conversion of 3-hydroxy simvastatin lactone to acid form (EC 3.1.1.2), encoded by PON3. PMID 1976071, 9321523. Closed in the default model.
- ATP [cytosol] + H2O [cytosol] + 3'-hydroxy-simvastatin-acid form [cytosol] => ADP [cytosol] + H+ [cytosol] + Pi [cytosol] + 3'-hydroxy-simvastatin-acid form [extracellular]. efflux of 3-hydroxy-simvastatin-acid form into bile, no gene assigned. Closed in the default model.
- 6'-beta-hydroxy simvastatin lactone => 3'-hydroxy-simvastatin-lactone form in the endoplasmic reticulum. acid catalyzed rearrangement of 6-beta-hydroxy-simvastatin to 3-hydroxy simvastatin (EC 1.14.13.-, 1.14.14.1), encoded by CYP2D6 or CYP3A5 or CYP2C8 or CYP3A4. PMID 9321523, 9804052, 1976071, 1971563, 15998357, 9217719, 16388406. Closed in the default model.
- 3'-hydroxy-simvastatin-lactone form [endoplasmic reticulum] => 3'-hydroxy-simvastatin-lactone form [cytosol]. 3HSMVitr, no gene assigned. Closed in the default model.
- H+ + NADPH + O2 + acetaminophen/paracetamol => H2O + NADP+ + 3-hydroxy-acetaminophen in the endoplasmic reticulum. oxidation of acetaminophen to 3-OH-acetaminophen in hepatocytes (EC 1.14.13.-), encoded by CYP2E1 or CYP2A6. PMID 11095574. Closed in the default model.
- ATP [cytosol] + H2O [cytosol] + 4-beta-OH-gliclazide [cytosol] => ADP [cytosol] + H+ [cytosol] + Pi [cytosol] + 4-beta-OH-gliclazide [extracellular]. excretion of 4-beta-OH-gliclazide into bile, no gene assigned. PMID 1794262. Closed in the default model.
- H+ + NADPH + O2 + Gliclazide => H2O + NADP+ + 4-beta-OH-gliclazide in the endoplasmic reticulum. oxidation of gliclazide to 4-beta-OH-gliclazide in hepatocytes, no gene assigned. PMID 18204476, 1794262, 17517049, 8825191, 3984386. Closed in the default model.
- 4-beta-OH-gliclazide [endoplasmic reticulum] => 4-beta-OH-gliclazide [cytosol]. 4BHGLZitr, no gene assigned. Closed in the default model.
- 4-beta-OH-gliclazide [cytosol] => 4-beta-OH-gliclazide [extracellular]. excretion of 4-beta-OH-gliclazide into hepatic vein, no gene assigned. PMID 8825191. Closed in the default model.
- 4-OH-midazolam-glucuronide [cytosol] => 4-OH-midazolam-glucuronide [extracellular]. efflux of 4-OH-midazolam-glucuronide into hepatic vein, no gene assigned. PMID 18256203, 7199324. Closed in the default model.
- UDP-glucuronate + 4-OH-midazolam => H+ + UDP + 4-OH-midazolam-glucuronide in the endoplasmic reticulum. glucuronidation of 4-OH-midazolam in enterocytes, encoded by UGT2B4 or UGT2B7 or UGT1A4. PMID 8689807, 3196361, 8185679, 18256203, 17998299. Closed in the default model.
- 4-OH-midazolam-glucuronide [endoplasmic reticulum] => 4-OH-midazolam-glucuronide [cytosol]. 4HMDGLUCitr, no gene assigned. Closed in the default model.
- H+ + NADPH + O2 + Midazolam => H2O + NADP+ + 4-OH-midazolam in the endoplasmic reticulum. oxidation of midazolam to 4-OH-midazolam in hepatocytes (EC 1.14.13.-, 1.14.14.1), encoded by CYP3A5 or CYP3A4. PMID 8689807, 3196361, 8185679, 18256203, 17635335. Closed in the default model.
- 4-OH-midazolam [endoplasmic reticulum] => 4-OH-midazolam [cytosol]. 4OHMDZitr, no gene assigned. Closed in the default model.
- 4-OH-midazolam [cytosol] => 4-OH-midazolam [extracellular]. efflux of 4-OH-midazolam into hepatic vein, no gene assigned. PMID 18256203, 7199324. Closed in the default model.
- ATP [cytosol] + H2O [cytosol] + 6-alpha-OH-gliclazide [cytosol] => ADP [cytosol] + H+ [cytosol] + Pi [cytosol] + 6-alpha-OH-gliclazide [extracellular]. excretion of 6-alpha-OH-gliclazide into bile, no gene assigned. PMID 1794262. Closed in the default model.
- H+ + NADPH + O2 + Gliclazide => H2O + NADP+ + 6-alpha-OH-gliclazide in the endoplasmic reticulum. oxidation of gliclazide to 6-alpha-OH-gliclazide in hepatocytes, no gene assigned. PMID 18204476, 1794262, 17517049, 8825191, 3984386. Closed in the default model.
- 6-alpha-OH-gliclazide [endoplasmic reticulum] => 6-alpha-OH-gliclazide [cytosol]. 6AHGLZitr, no gene assigned. Closed in the default model.
- 6-alpha-OH-gliclazide [cytosol] => 6-alpha-OH-gliclazide [extracellular]. excretion of 6-alpha-OH-gliclazide into hepatic vein, no gene assigned. PMID 8825191. Closed in the default model.
- ATP [cytosol] + H2O [cytosol] + 6-beta-OH-gliclazide [cytosol] => ADP [cytosol] + H+ [cytosol] + Pi [cytosol] + 6-beta-OH-gliclazide [extracellular]. excretion of 6-beta-OH-gliclazide into bile, no gene assigned. PMID 1794262. Closed in the default model.
- ATP [cytosol] + H2O [cytosol] + 6-beta-OH-gliclazide-glucuronide [cytosol] => ADP [cytosol] + H+ [cytosol] + Pi [cytosol] + 6-beta-OH-gliclazide-glucuronide [extracellular]. excretion of 6-beta-OH-gliclazide-glucuronide into bile, no gene assigned. PMID 1794262. Closed in the default model.
- UDP-glucuronate + 6-beta-OH-gliclazide => H+ + UDP + 6-beta-OH-gliclazide-glucuronide in the endoplasmic reticulum. glucuronidation of 6-beta-OH-gliclazide-glucuronide in hepatocytes, no gene assigned. PMID 3984386. Closed in the default model.
- 6-beta-OH-gliclazide-glucuronide [endoplasmic reticulum] => 6-beta-OH-gliclazide-glucuronide [cytosol]. 6BHGLZGLCitr, no gene assigned. Closed in the default model.
- 6-beta-OH-gliclazide-glucuronide [cytosol] => 6-beta-OH-gliclazide-glucuronide [extracellular]. excretion of 6-beta-OH-gliclazide-glucuronide into hepatic vein, no gene assigned. PMID 8825191. Closed in the default model.
- H+ + NADPH + O2 + Gliclazide => H2O + NADP+ + 6-beta-OH-gliclazide in the endoplasmic reticulum. oxidation of gliclazide to 6-beta-OH-gliclazide in hepatocytes (EC 1.14.13.-, 1.14.14.1), encoded by CYP2D6 or CYP2C9 or CYP2C8 or CYP2C19. PMID 18204476, 1794262, 17517049, 8825191, 3984386. Closed in the default model.
- 6-beta-OH-gliclazide [endoplasmic reticulum] => 6-beta-OH-gliclazide [cytosol]. 6BHGLZitr, no gene assigned. Closed in the default model.
- 6-beta-OH-gliclazide [cytosol] => 6-beta-OH-gliclazide [extracellular]. excretion of 6-beta-OH-gliclazide into hepatic vein, no gene assigned. PMID 8825191. Closed in the default model.
- NADPH + 2 O2 + 6'-exomethylene-simvastatin-lactone form => H2O2 + NADP+ + 6'-beta-carboxy-simvastatin-lactone form in the endoplasmic reticulum. oxidation of 6-exomethylene simvastatin to 6-beta-hydroxy carboxy simvastatin lactone form (EC 1.14.13.-, 1.14.14.1), encoded by CYP2D6 or CYP3A5 or CYP2C8 or CYP3A4. PMID 9321523, 9804052, 1976071, 1971563, 15998357, 9217719, 16388406. Closed in the default model.
- H+ + H2O + NADPH + O2 + 6'-exomethylene-simvastatin-lactone form => H2O2 + NADP+ + 6'-beta-hydroxy-methyl-simvastatin-lactone form in the endoplasmic reticulum. oxidation of 6-exomethylene simvastatin to 6-beta-hydroxy methyl simvastatin (EC 1.14.13.-, 1.14.14.1), encoded by CYP2D6 or CYP3A5 or CYP2C8 or CYP3A4. PMID 9321523, 9804052, 1976071, 1971563, 15998357, 9217719, 16388406. Closed in the default model.
- H2O + 6'-beta-hydroxy simvastatin lactone => H+ + 6'-beta-hydroxy simvastatin acid in the cytosol. conversion of 6-beta-hydroxy simvastatin lactone to acid form (EC 3.1.1.2), encoded by PON3. PMID 1976071, 9321523. Closed in the default model.
- ATP [cytosol] + H2O [cytosol] + 6'-beta-hydroxy simvastatin acid [cytosol] => ADP [cytosol] + H+ [cytosol] + Pi [cytosol] + 6'-beta-hydroxy simvastatin acid [extracellular]. efflux of 6-beta-hydroxy simvastatin acid into bile, no gene assigned. Closed in the default model.
- H+ + NADPH + O2 + simvastatin lactone form => H2O + NADP+ + 6'-beta-hydroxy simvastatin lactone in the endoplasmic reticulum. oxidation of simvastatin to 6-beta-hydroxy simvastatin (EC 1.14.13.-, 1.14.14.1), encoded by CYP2D6 or CYP3A5 or CYP2C8 or CYP3A4. PMID 9321523, 9804052, 1976071, 1971563, 15998357, 9217719, 16388406. Closed in the default model.
- 6'-beta-hydroxy simvastatin lactone [endoplasmic reticulum] => 6'-beta-hydroxy simvastatin lactone [cytosol]. 6HSMVitr, no gene assigned. Closed in the default model.
- H+ + NADPH + O2 + simvastatin lactone form => 2 H2O + NADP+ + 6'-exomethylene-simvastatin-lactone form in the endoplasmic reticulum. oxidation of simvastatin to 6-exomethylene lactone form (EC 1.14.13.-, 1.14.14.1), encoded by CYP2D6 or CYP3A5 or CYP2C8 or CYP3A4. PMID 9321523, 9804052, 1976071, 1971563, 15998357, 9217719, 16388406. Closed in the default model.
- ATP [cytosol] + H2O [cytosol] + 7-alpha-OH-gliclazide [cytosol] => ADP [cytosol] + H+ [cytosol] + Pi [cytosol] + 7-alpha-OH-gliclazide [extracellular]. excretion of 7-alpha-OH-gliclazide into bile, no gene assigned. PMID 1794262. Closed in the default model.
- H+ + NADPH + O2 + Gliclazide => H2O + NADP+ + 7-alpha-OH-gliclazide in the endoplasmic reticulum. oxidation of gliclazide to 7-alpha-OH-gliclazide in hepatocytes, no gene assigned. PMID 18204476, 1794262, 17517049, 8825191, 3984386. Closed in the default model.
- 7-alpha-OH-gliclazide [endoplasmic reticulum] => 7-alpha-OH-gliclazide [cytosol]. 7AHGLZitr, no gene assigned. Closed in the default model.
- 7-alpha-OH-gliclazide [cytosol] => 7-alpha-OH-gliclazide [extracellular]. excretion of 7-alpha-OH-gliclazide into hepatic vein, no gene assigned. PMID 8825191. Closed in the default model.
- ATP [cytosol] + H2O [cytosol] + 7-beta-OH-gliclazide [cytosol] => ADP [cytosol] + H+ [cytosol] + Pi [cytosol] + 7-beta-OH-gliclazide [extracellular]. excretion of 7-beta-OH-gliclazide into bile, no gene assigned. PMID 1794262. Closed in the default model.
- ATP [cytosol] + H2O [cytosol] + 7-beta-OH-gliclazide-glucuronide [cytosol] => ADP [cytosol] + H+ [cytosol] + Pi [cytosol] + 7-beta-OH-gliclazide-glucuronide [extracellular]. excretion of 7-beta-OH-gliclazide-glucuronide into bile, no gene assigned. PMID 1794262. Closed in the default model.
- UDP-glucuronate + 7-beta-OH-gliclazide => H+ + UDP + 7-beta-OH-gliclazide-glucuronide in the endoplasmic reticulum. glucuronidation of 7-beta-OH-gliclazide-glucuronide in hepatocytes, no gene assigned. PMID 3984386. Closed in the default model.
- 7-beta-OH-gliclazide-glucuronide [endoplasmic reticulum] => 7-beta-OH-gliclazide-glucuronide [cytosol]. 7BHGLZGLCitr, no gene assigned. Closed in the default model.
- 7-beta-OH-gliclazide-glucuronide [cytosol] => 7-beta-OH-gliclazide-glucuronide [extracellular]. excretion of 7-beta-OH-gliclazide-glucuronide into hepatic vein, no gene assigned. PMID 8825191. Closed in the default model.
- H+ + NADPH + O2 + Gliclazide => H2O + NADP+ + 7-beta-OH-gliclazide in the endoplasmic reticulum. oxidation of gliclazide to 7-beta-OH-gliclazide in hepatocytes (EC 1.14.13.-, 1.14.14.1), encoded by CYP2C9 or CYP2C8 or CYP2C19. PMID 18204476, 1794262, 17517049, 8825191, 3984386. Closed in the default model.
- 7-beta-OH-gliclazide [endoplasmic reticulum] => 7-beta-OH-gliclazide [cytosol]. 7BHGLZitr, no gene assigned. Closed in the default model.
- 7-beta-OH-gliclazide [cytosol] => 7-beta-OH-gliclazide [extracellular]. excretion of 7-beta-OH-gliclazide into hepatic vein, no gene assigned. PMID 8825191. Closed in the default model.
- ATP [cytosol] + H2O [cytosol] + acetaminophen/paracetamol [cytosol] => ADP [cytosol] + H+ [cytosol] + Pi [cytosol] + acetaminophen/paracetamol [extracellular]. efflux of acetaminophen by P-gp from the enterocytes into lumen (EC 3.6.3.44), encoded by ABCB1. PMID 16930294, 20955690. Closed in the default model.
- acetaminophen/paracetamol [extracellular] => acetaminophen/paracetamol [cytosol]. uptake of acetaminophen by enterocytes, no gene assigned. PMID 8165189, 34689. Closed in the default model.
- acetaminophen/paracetamol [cytosol] => acetaminophen/paracetamol [endoplasmic reticulum]. ACMPitr, no gene assigned. Closed in the default model.
- UDP-glucuronate + acetaminophen/paracetamol => H+ + UDP + Acetaminophen glucuronide in the endoplasmic reticulum. glucuronidation of acetaminophen in hepatocytes (EC 2.4.1.17), encoded by UGT1A6 or UGT1A9 or UGT1A1. PMID 11714888, 11215692. Closed in the default model.
- Acetaminophen glucuronide [endoplasmic reticulum] => Acetaminophen glucuronide [cytosol]. ACMPGLUitr, no gene assigned. Closed in the default model.
- ATP [cytosol] + H2O [cytosol] + Acetaminophen glucuronide [cytosol] => ADP [cytosol] + H+ [cytosol] + Pi [cytosol] + Acetaminophen glucuronide [extracellular]. efflux of acetaminophen-glucuronide-conjugate from enterocytes into portal blood, encoded by ABCC3. Closed in the default model.
- ATP [cytosol] + H2O [cytosol] + Acetaminophen glucuronide [extracellular] => ADP [cytosol] + H+ [cytosol] + Pi [cytosol] + Acetaminophen glucuronide [cytosol]. uptake of acetaminophen-glucuronide-conjugate by the hepatocytes, encoded by ABCC3. Closed in the default model.
- H+ + NADPH + O2 + acetaminophen/paracetamol => 2 H2O + NADP+ + NAPQI in the endoplasmic reticulum. NAPQIhr, no gene assigned. Closed in the default model.
- 5 H+ + 6 NADPH + O2 + SAM + NAPQI + PAPS => 5 H2O + 6 NADP+ + SAH + thiomethyl-conjugate-acetaminophen + PAP in the endoplasmic reticulum. TMACMPhr, no gene assigned. Closed in the default model.
- PAP [endoplasmic reticulum] => PAP [cytosol]. PAPitr, no gene assigned. Closed in the default model.
- UDP-glucuronate + thiomethyl-conjugate-acetaminophen => H+ + UDP + glucuronide-thiomethyl-acetaminophen conjugate in the endoplasmic reticulum. glucuronidation of thiomethyl-acetaminophen conjugate in hepatocytes, no gene assigned. PMID 1026559. Closed in the default model.
- H+ + NADPH + O2 + thiomethyl-conjugate-acetaminophen => H2O + NADP+ + thiomethyl-sulphoxide-conjugate-acetaminophen in the endoplasmic reticulum. formation of thiomethyl-sulphoxide-conjugate of acetaminophen in hepatocytes, no gene assigned. PMID 11215692. Closed in the default model.
- UDP-glucuronate + thiomethyl-sulphoxide-conjugate-acetaminophen => H+ + UDP + thiomethyl-sulphoxide-acetaminophen-glucuronide in the endoplasmic reticulum. glucuronidation of thiomethyl-sulphoxide-conjugate of acetaminophen in hepatocytes, no gene assigned. PMID 1026559. Closed in the default model.
- thiomethyl-sulphoxide-conjugate-acetaminophen [endoplasmic reticulum] => thiomethyl-sulphoxide-conjugate-acetaminophen [cytosol]. THSACMPitr, no gene assigned. Closed in the default model.
- thiomethyl-conjugate-acetaminophen [endoplasmic reticulum] => thiomethyl-conjugate-acetaminophen [cytosol]. TMACMPitr, no gene assigned. Closed in the default model.
- ATP [cytosol] + H2O [cytosol] + acetaminophen/paracetamol [extracellular] => ADP [cytosol] + H+ [cytosol] + Pi [cytosol] + acetaminophen/paracetamol [cytosol]. uptake of acetaminophen by the hepatocytes, encoded by ABCC3. Closed in the default model.
- acetaminophen-glutathione-conjugate [extracellular] => acetaminophen-glutathione-conjugate [cytosol]. uptake of acetaminophen-glutathione-conjugate into the enterocytes, no gene assigned. PMID 533560. Closed in the default model.
- ATP [cytosol] + H2O [cytosol] + acetaminophen-glutathione-conjugate [cytosol] => ADP [cytosol] + H+ [cytosol] + Pi [cytosol] + acetaminophen-glutathione-conjugate [extracellular]. efflux of acetaminophen-glutathione-conjugate from enterocytes into portal blood, encoded by ABCC3. Closed in the default model.
- ATP [cytosol] + H2O [cytosol] + acetaminophen-glutathione-conjugate [extracellular] => ADP [cytosol] + H+ [cytosol] + Pi [cytosol] + acetaminophen-glutathione-conjugate [cytosol]. uptake of acetaminophen-glutathione-conjugate by the hepatocytes, encoded by ABCC3. Closed in the default model.
- acetaminophen-glutathione-conjugate [cytosol] => acetaminophen-glutathione-conjugate [endoplasmic reticulum]. ACMPGLUTitr, no gene assigned. Closed in the default model.
- acetaminophen-glutathione-conjugate => glutamate + cysteine-conjugate-acetaminophen + glycine in the endoplasmic reticulum. ACMPGLUTTRsc, no gene assigned. Closed in the default model.
- glycine [endoplasmic reticulum] => glycine [cytosol]. GLYitr, no gene assigned. Closed in the default model.
- cysteine-conjugate-acetaminophen [endoplasmic reticulum] => cysteine-conjugate-acetaminophen [cytosol]. CYSACMPitr, no gene assigned. Closed in the default model.
- acetyl-CoA + cysteine-conjugate-acetaminophen => CoA + H+ + acetaminophen-mercapturate-conjugate/N-acetyl-cysteine-acetaminophen in the cytosol. acetylation of cysteine-conjugate-acetaminophen in hepatocytes, no gene assigned. PMID 11215692. Closed in the default model.
- ATP [cytosol] + H2O [cytosol] + acetaminophen-mercapturate-conjugate/N-acetyl-cysteine-acetaminophen [cytosol] => ADP [cytosol] + H+ [cytosol] + Pi [cytosol] + acetaminophen-mercapturate-conjugate/N-acetyl-cysteine-acetaminophen [extracellular]. efflux of acetaminophen-mercapturate-conjugate from enterocytes into portal blood, encoded by ABCC3. Closed in the default model.
- ATP [cytosol] + H2O [cytosol] + acetaminophen-mercapturate-conjugate/N-acetyl-cysteine-acetaminophen [extracellular] => ADP [cytosol] + H+ [cytosol] + Pi [cytosol] + acetaminophen-mercapturate-conjugate/N-acetyl-cysteine-acetaminophen [cytosol]. uptake of acetaminophen-mercapturate-conjugate by the hepatocytes, encoded by ABCC3. Closed in the default model.
- ATP [cytosol] + H2O [cytosol] + cysteine-conjugate-acetaminophen [cytosol] => ADP [cytosol] + H+ [cytosol] + Pi [cytosol] + cysteine-conjugate-acetaminophen [extracellular]. efflux of cysteine-conjugate-acetaminophen into hepatic vein, no gene assigned. PMID 1026559, 11215692. Closed in the default model.